Prevotella_SEED_model (itsamit/BovineGut), a genome-scale metabolic model of an organism or community that the file does not name: subsystems with one or two reactions
The model file names no subsystems; reactions are grouped by the subsystem or pathway that their identifiers have in BiGG, VMH, KEGG or MetaCyc, so a group may be only a fragment of its pathway.

1. S ribosylhomocysteine lyase, EC 4.4.1.21
   S-Ribosylhomocysteine => Homocysteine + 4-5-dihydroxy-2-3-pentanedione  (cytosol_0)
   Genes: fig|6666666.670881.peg.123
Subsystem: S-adenosyl-L-methionine cycle I

1. Guanosine aminohydrolase, EC 3.5.4.15
   H2O + H+ + Guanosine <=> NH3 + Xanthosine  (cytosol_0)
   Genes: fig|6666666.670881.peg.490
Subsystem: superpathway of purines degradation in plants

1. D arabinose 5 phosphate aldose ketose isomerase, EC 5.3.1.13
   D-Arabinose5-phosphate <=> D-Ribulose5-phosphate  (cytosol_0)
   Genes: fig|6666666.670881.peg.1359
Subsystem: superpathway of (Kdo)2-lipid A biosynthesis

1. 2-Hydroxy-6-oxo-octa-2,4-dienoate acylhydrolase, EC 3.7.1.-
   H2O + 2-Hydroxy-6-oxo-octa-2,4-dienoate <=> H+ + Propionate + Oxopent-4-enoate  (cytosol_0)
   Genes: fig|6666666.670881.peg.1149
Subsystem: Ethylbenzene degradation

1. dTDP 3 dimethylamino 3 4 6 trideoxy alpha D glucopyranose 10 deoxymethynolide 3 dimethylamino 4 6 dideoxy alpha D glucosyltransferase, EC 2.4.1.277
   dTDP-D-desosamine + 10-Deoxymethynolide <=> dTDP + YC-17  (cytosol_0)
   Genes: fig|6666666.670881.peg.1815
2. dTDP 3 dimethylamino 3 4 6 trideoxy alpha D glucopyranose narbonolide 3 dimethylamino 4 6 dideoxy alpha D glucosyltransferase, EC 2.4.1.277
   dTDP-D-desosamine + Narbonolide <=> dTDP + Narbomycin  (cytosol_0)
   Genes: fig|6666666.670881.peg.1815
Subsystem: Biosynthesis of 12-, 14- and 16-membered macrolides

1. CTP:ethanolamine-phosphate cytidylyltransferase, EC 2.7.7.14
   CTP + Ciliatine <=> PPi + H+ + CMPciliatine  (cytosol_0)
   Genes: fig|6666666.670881.peg.2664
Subsystem: Phosphonate and phosphinate metabolism

1. 2-deoxy-D-gluconate 3-dehydrogenase, EC 1.1.1.125
   NAD + 2-Deoxy-D-gluconate <=> NADH + H+ + 3-Dehydro-2-deoxy-D-gluconate  (cytosol_0)
   Genes: fig|6666666.670881.peg.2410
Subsystem: 2-deoxy-D-glucose 6-phosphate degradation

1. N D 1 carboxyethyl beta alanine NAD plus oxidoreductase beta alanine forming, EC 1.5.1.26
   H2O + NAD + beta-Alanopine <=> NADH + Pyruvate + H+ + beta-Alanine  (cytosol_0)
   Genes: fig|6666666.670881.peg.1348
Subsystem: pyruvate fermentation to opines

1. rxn07312, EC 2.1.1.41
   S-Adenosyl-L-methionine + Cycloartenol <=> S-Adenosyl-homocysteine + H+ + 24-Methylenecycloartanol  (cytosol_0)
   Genes: fig|6666666.670881.peg.1347
2. S-Adenosyl-L-methionine:zymosterol C-methyltransferase, EC 2.1.1.41
   S-Adenosyl-L-methionine + Zymosterol <=> S-Adenosyl-homocysteine + H+ + Fecosterol  (cytosol_0)
   Genes: fig|6666666.670881.peg.1347
Subsystem: Steroid biosynthesis

1. rxn11610, EC 3.7.1.-
   H2O + 4-Carboxy-2-hydroxymuconate semialdehyde <=> Formate + H+ + 4-Methylene-2-oxoglutarate  (cytosol_0)
   Genes: fig|6666666.670881.peg.1149
2. rxn03873, EC 3.7.1.-, 3.7.1.21
   2 H2O + 6-Ketoxycyclohex-1-ene-1-carboxyl-CoA <=> H+ + 3-Hydroxypimelyl-CoA  (cytosol_0)
   Genes: fig|6666666.670881.peg.1149
Subsystem: Benzoate degradation

1. ATP 3 dephospho CoA 5 triphosphoribosyltransferase, EC 2.4.2.52, 2.7.8.25
   ATP + Dephospho-CoA <=> Adenine + 2'-(5''-triphosphoribosyl)-3'-dephospho-CoA  (cytosol_0)
   Genes: fig|6666666.670881.peg.2380
Subsystem: citrate lyase activation

1. rxn03762, EC 2.5.1.66
   L-Arginine + Glyceraldehyde3-phosphate <=> Phosphate + H+ + L-N2-(2-Carboxyethyl)arginine  (cytosol_0)
   Genes: fig|6666666.670881.peg.3065
Subsystem: Clavulanic acid biosynthesis

1. D-glucose transport in via proton symport
   D-Glucose [extracellular_0] + H+ [extracellular_0] <=> D-Glucose [cytosol_0] + H+ [cytosol_0]
   Genes: fig|6666666.670881.peg.2163
Subsystem: 1,3-propanediol biosynthesis (engineered)

1. Glutathione: 15-HPETE oxidoreductase, EC 1.11.1.9
   2 GSH + 15(S)-HPETE <=> H2O + Oxidized glutathione + 15(S)-HETE  (cytosol_0)
   Genes: fig|6666666.670881.peg.1416 or fig|6666666.670881.peg.2912
2. Glutathione: 5-HPETE oxidoreductase, EC 1.11.1.9
   2 GSH + 5(S)-HPETE <=> H2O + Oxidized glutathione + 5-HETE  (cytosol_0)
   Genes: fig|6666666.670881.peg.1416 or fig|6666666.670881.peg.2912
Subsystem: Arachidonic acid metabolism

1. rxn07261, EC 2.7.8.1
   CMP + 2 H+ + Plasmenylethanolamine <=> CDPethanolamine + 1-Alkenyl-2-acylglycerol  (cytosol_0)
   Genes: fig|6666666.670881.peg.2439
2. CDPethanolamine 1 alkyl 2 acylglycerol ethanolaminephosphotransferase, EC 2.7.8.1
   CDPethanolamine + 1-Alkyl-2-acylglycerol <=> CMP + 2 H+ + 1-Alkyl-2-acylglycerophosphoethanolamine  (cytosol_0)
   Genes: fig|6666666.670881.peg.2439
Subsystem: Ether lipid metabolism

1. formamide hydro lyase cyanide forming, EC 2.7.1.59, 4.2.1.66, 5.1.3.8
   Formamide <=> H2O + HCN  (cytosol_0)
   Genes: fig|6666666.670881.peg.912
2. (Z)-phenylacetaldehyde-oxime hydro-lyase, EC 4.99.1.7
   (Z)-Phenylacetaldehyde oxime <=> H2O + Benzyl cyanide  (cytosol_0)
   Genes: fig|6666666.670881.peg.129
Subsystem: Cyanoamino acid metabolism

1. ATP:lipoate adenylyltransferase, EC 2.7.7.63
   ATP + Lipoate <=> PPi + Lipoyl-AMP  (cytosol_0)
   Genes: fig|6666666.670881.peg.2160
Subsystem: Lipoic acid metabolism

1. S-Adenosyl-L-methionine:tyramine N-methyltransferase, EC 2.1.1.27
   S-Adenosyl-L-methionine + Tyramine <=> S-Adenosyl-homocysteine + H+ + N-Methyltyramine  (cytosol_0)
   Genes: fig|6666666.670881.peg.1148
Subsystem: Tyrosine metabolism

1. UDP galactose:undecaprenyl-phosphate galactose phosphotransferase, EC 2.7.8.6
   UDP-galactose + Undecaprenylphosphate <=> UMP + alpha-D-Galactosyl-diphosphoundecaprenol  (cytosol_0)
   Genes: fig|6666666.670881.peg.1453
Subsystem: succinoglycan biosynthesis

1. S Adenosyl L methionine 16 methoxy 2 3 dihydro 3 hydroxytabersonine N methyltransferase, EC 2.1.1.99
   S-Adenosyl-L-methionine + 16-Methoxy-2,3-dihydro-3-hydroxytabersonine <=> S-Adenosyl-homocysteine + H+ + Deacetoxyvindoline  (cytosol_0)
   Genes: fig|6666666.670881.peg.2566
Subsystem: Indole alkaloid biosynthesis

1. rxn06905, EC 3.7.1.-
   H2O + 6-Oxo-2-hydroxy-7-(4'-chlorophenyl)-3,8,8-trichloroocta-2E,4E,7E- trienoate <=> H+ + 2-(4'-Chlorophenyl)-3,3-dichloropropenoate + 2-Hydroxy-3-chloropenta-2,4-dienoate  (cytosol_0)
   Genes: fig|6666666.670881.peg.1149
Subsystem: DDT degradation

1. GTP 7,8-8,9-dihydrolase, EC 3.5.4.16
   H2O + GTP => Formate + H+ + 7,8-Dihydroneopterin 3'-triphosphate  (cytosol_0)
   Genes: fig|6666666.670881.peg.1962
2. 1,4-dihydroxy-2-naphthoate octaprenyltransferase, EC 2.5.1.74
   Farnesylfarnesylgeraniol + 1-4-Dihydroxy-2-naphthoate => CO2 + 2-Demethylmenaquinol 8 + PPi  (cytosol_0)
   Genes: unknown gene
Subsystem: superpathway of chorismate metabolism

1. 6-Amino-2-oxohexanoate cyclation
   2-Oxo-6-aminocaproate => H2O + H+ + delta1-Piperideine-2-carboxylate  (cytosol_0)
   Genes: unknown gene
2. N2 D 1 carboxylethyl L lysine NADP plus oxidoreductase L lysine forming, EC 1.5.1.16
   H2O + NADP + Lysopine <=> NADPH + Pyruvate + L-Lysine + H+  (cytosol_0)
   Genes: fig|6666666.670881.peg.2309
Subsystem: Lysine degradation

1. D-Glucose-1-phosphate phosphohydrolase, EC 3.1.3.10
   H2O + Glucose-1-phosphate => Phosphate + D-Glucose  (cytosol_0)
   Genes: fig|6666666.670881.peg.2917
Subsystem: glucose and glucose-1-phosphate degradation

1. beta-D-Glucosyl-2-coumarinate glucohydrolase, EC 3.2.1.21
   H2O + beta-D-Glucosyl-2-coumarinate <=> D-Glucose + 2-Coumarinate  (cytosol_0)
   Genes: fig|6666666.670881.peg.1229
Subsystem: Phenylpropanoid biosynthesis

1. Farnesyl diphosphate Isopentenyl diphosphate farnesyl cistransferase, EC 2.5.1.-
   Isopentenyldiphosphate + Farnesyldiphosphate => PPi + H+ + trans,trans,cis-Geranylgeranyl diphosphate  (cytosol_0)
   Genes: fig|6666666.670881.peg.2392
Subsystem: rubber biosynthesis

1. dimethylallyl-diphosphate:leachianone-G 2''-dimethylallyltransferase, EC 2.5.1.71
   DMAPP + Leachianone G <=> PPi + H+ + Sophoraflavanone G  (cytosol_0)
   Genes: fig|6666666.670881.peg.1752 or fig|6666666.670881.peg.727
2. dimethylallyl-diphosphate:naringenin 8-dimethylallyltransferase, EC 2.5.1.70
   DMAPP + Naringenin <=> PPi + H+ + Flavaprenin  (cytosol_0)
   Genes: fig|6666666.670881.peg.1429
Subsystem: sophoraflavanone G biosynthesis

1. rxn03366, EC 1.2.1.-
   H2O + NADP + 5-(2'-Formylethyl)-4,6-dihydroxypicolinate <=> NADPH + 2 H+ + 5-(2'-Carboxyethyl)-4,6-dihydroxypicolinate  (cytosol_0)
   Genes: fig|6666666.670881.peg.47
2. rxn03365, EC 1.2.1.-
   H2O + NAD + 5-(2'-Formylethyl)-4,6-dihydroxypicolinate <=> NADH + 2 H+ + 5-(2'-Carboxyethyl)-4,6-dihydroxypicolinate  (cytosol_0)
   Genes: fig|6666666.670881.peg.47
Subsystem: Tryptophan metabolism

1. CTP:N-methylethanolamine-phosphate cytidylyltransferase, EC 2.7.7.57
   CTP + N-Methylethanolamine phosphate <=> PPi + CDP-N-methylethanolamine  (cytosol_0)
   Genes: fig|6666666.670881.peg.2043
Subsystem: superpathway of phospholipid biosynthesis II (plants)

1. F1 ATPase, EC 3.6.3.14, 7.1.2.2
   ADP [cytosol_0] + Phosphate [cytosol_0] + 4 H+ [extracellular_0] => H2O [cytosol_0] + ATP [cytosol_0] + 3 H+ [cytosol_0]
   Genes: unknown genes and fig|6666666.670881.peg.1261 and fig|6666666.670881.peg.1267 and unknown gene and fig|6666666.670881.peg.1265 and fig|6666666.670881.peg.1266 and fig|6666666.670881.peg.1260 and fig|6666666.670881.peg.1259 Closed in the default model.
Subsystem: ATP biosynthesis

1. alanine racemase, EC 5.1.1.1
   L-Alanine <=> D-Alanine  (cytosol_0)
   Genes: fig|6666666.670881.peg.129
2. D-AlanineD-Alanine ligase (ADP-forming), EC 6.3.2.4
   ATP + 2 D-Alanine => Phosphate + Ala-Ala + H+ + ADP  (cytosol_0)
   Genes: unknown gene
Subsystem: D-Alanine metabolism

1. 2-Hydroxy-6-oxo-(2'-aminophenyl)-hexa-2,4-dienoate benzoylhydrolase, EC 3.7.1.-, 3.7.1.13
   H2O + 2-Hydroxy-6-oxo-(2'-aminophenyl)-hexa-2,4-dienoate <=> H+ + Anthranilate + Oxopent-4-enoate  (cytosol_0)
   Genes: fig|6666666.670881.peg.1149
Subsystem: Dioxin degradation

1. Cyclohexylamine:oxygen oxidoreductase (deaminating), EC 1.4.3.12
   H2O + O2 + Cyclohexanamine <=> NH3 + H2O2 + Cyclohexanone  (cytosol_0)
   Genes: fig|6666666.670881.peg.2099
Subsystem: Caprolactam degradation

1. 2-Hydroxy-6-oxo-7-methylocta-2,4-dienoate acylhydrolase, EC 3.7.1.-
   H2O + 2-Hydroxy-6-oxo-7-methylocta-2,4-dienoate <=> H+ + Oxopent-4-enoate + Isobutyrate  (cytosol_0)
   Genes: fig|6666666.670881.peg.1149
2. 2-hydroxymuconic semi-aldehyde (m-xylene), EC 3.7.1.-
   Acetate + H+ + Oxopent-4-enoate <=> H2O + 2-Hydroxy-6-oxo-hept-2,4-dienoate  (cytosol_0)
   Genes: fig|6666666.670881.peg.1149
Subsystem: Xylene degradation

1. 3-Ketolactose galactohydrolase, EC 3.2.1.23
   H2O + 3-Ketolactose <=> beta-D-Glucose + 3-Keto-beta-D-galactose  (cytosol_0)
   Genes: fig|6666666.670881.peg.1600 or fig|6666666.670881.peg.78 or fig|6666666.670881.peg.1651 or fig|6666666.670881.peg.2892 or fig|6666666.670881.peg.1140 or fig|6666666.670881.peg.713 or fig|6666666.670881.peg.714 or fig|6666666.670881.peg.2010 or fig|6666666.670881.peg.1679 or fig|6666666.670881.peg.1545
Subsystem: lactose degradation II

1. UDP N acetyl D glucosamine undecaprenyl phosphate N acetyl D glucosamine phosphotransferase, EC 2.7.8.33
   UDP-N-acetylglucosamine + Undecaprenylphosphate <=> UMP + Undecaprenyl diphospho N-acetyl-glucosamine  (cytosol_0)
   Genes: fig|6666666.670881.peg.110
Subsystem: enterobacterial common antigen biosynthesis

1. fumarate reductase complex ie FRD involved in anaerobic respiration repressed in aerobic respiration, EC 1.3.5.1, 1.3.99.1
   Fumarate + Ubiquinol-8 => Succinate + Ubiquinone-8  (cytosol_0)
   Genes: fig|6666666.670881.peg.2548 or (fig|6666666.670881.peg.2548 and fig|6666666.670881.peg.2547)
Subsystem: aerobic respiration I (cytochrome c)

1. Palmitoyl-CoA hydrolase, EC 3.1.2.2, 3.1.2.22
   H2O + Palmitoyl-CoA <=> CoA + H+ + Palmitate  (cytosol_0)
   Genes: fig|6666666.670881.peg.667
Subsystem: Fatty acid elongation

1. 2-Isopentenyl-diphosphate:ATP delta2-isopentenyltransferase, EC 2.5.1.-, 2.5.1.112
   ATP + DMAPP <=> PPi + H+ + Isopentenyl-ATP  (cytosol_0)
   Genes: fig|6666666.670881.peg.2373
2. 2-Isopentenyl-diphosphate:ADP delta2-isopentenyltransferase, EC 2.5.1.-, 2.5.1.112
   ADP + DMAPP <=> PPi + H+ + Isopentenyl-ADP  (cytosol_0)
   Genes: fig|6666666.670881.peg.2373
Subsystem: Zeatin biosynthesis

1. acyl coenzyme A ligase, EC 6.2.1.3
   ATP + CoA + ocdca => PPi + AMP + H+ + strcoa  (cytosol_0)
   Genes: fig|6666666.670881.peg.481 or fig|6666666.670881.peg.1372 or fig|6666666.670881.peg.2608 or fig|6666666.670881.peg.1371
2. acyl coenzyme A ligase, EC 6.2.1.3
   ATP + CoA + Myristic acid => PPi + AMP + H+ + Myristoyl-CoA  (cytosol_0)
   Genes: fig|6666666.670881.peg.2608 or fig|6666666.670881.peg.1371 or fig|6666666.670881.peg.1372 or fig|6666666.670881.peg.481
Subsystem: long-chain fatty acid activation

1. rxn04658, EC 1.2.1.-
   NADPH + H+ + N2-Acetyl-L-aminoadipyl-delta-phosphate => NADP + Phosphate + N2-Acetyl-L-aminoadipate semialdehyde  (cytosol_0)
   Genes: fig|6666666.670881.peg.47
Subsystem: L-lysine biosynthesis V

1. 2E 6E farnesyl diphosphate lyase 3E 6E alpha farnesene forming, EC 4.2.3.46
   Farnesyldiphosphate <=> PPi + H+ + alpha-Farnesene  (cytosol_0)
   Genes: fig|6666666.670881.peg.558
Subsystem: Sesquiterpenoid and triterpenoid biosynthesis

1. Succinate:(acceptor) oxidoreductase, EC 1.3.99.1
   Fumarate + FADH2 => FAD + Succinate + H+  (cytosol_0)
   Genes: fig|6666666.670881.peg.2548 and unknown gene and fig|6666666.670881.peg.2547
Subsystem: Carbon fixation pathways in prokaryotes

1. 5 fluorouridine monophosphate diphosphate phospho alpha D ribosyl transferase, EC 2.4.2.10
   PRPP + 5-FU <=> PPi + 5-Fluorouridine monophosphate  (cytosol_0)
   Genes: fig|6666666.670881.peg.568 or fig|6666666.670881.peg.2077
2. 5'-deoxy-5-fluorocytidine aminohydrolase, EC 3.5.4.5
   H2O + H+ + 5'-Deoxy-5-fluorocytidine <=> NH3 + Doxifluridine  (cytosol_0)
   Genes: fig|6666666.670881.peg.1218
Subsystem: Drug metabolism - other enzymes

1. ATP:Sedoheptulose 7-phosphate 1-phosphotransferase, EC 2.7.1.11
   ATP + Sedoheptulose7-phosphate <=> ADP + H+ + Sedoheptulose 1,7-bisphosphate  (cytosol_0)
   Genes: fig|6666666.670881.peg.1269 or fig|6666666.670881.peg.2978 or fig|6666666.670881.peg.2977
Subsystem: sedoheptulose bisphosphate bypass

1. D Galactosyl N acetyl D galactosaminyl N acetylneuraminyl D galactosyl D glucosylceramide galactohydrolase, EC 3.2.1.23
   H2O + GM1 <=> Galactose + GM2  (cytosol_0)
   Genes: fig|6666666.670881.peg.1600 or fig|6666666.670881.peg.78 or fig|6666666.670881.peg.2892 or fig|6666666.670881.peg.1651 or fig|6666666.670881.peg.1545 or fig|6666666.670881.peg.1679 or fig|6666666.670881.peg.2010 or fig|6666666.670881.peg.714 or fig|6666666.670881.peg.1140 or fig|6666666.670881.peg.713
Subsystem: Glycosphingolipid biosynthesis - ganglio series

1. S adenosyl L methionine S adenosyl L methionine 3 amino 3 carboxypropyltransferase, EC 2.5.1.43
   3 S-Adenosyl-L-methionine <=> 4 H+ + 3 5-Methylthioadenosine + Nicotianamine  (cytosol_0)
   Genes: fig|6666666.670881.peg.2916
Subsystem: 2'-deoxymugineic acid phytosiderophore biosynthesis

1. reduced ferredoxin:dinitrogen oxidoreductase (ATP-hydrolysing), EC 1.18.6.1
   8 Reducedferredoxin + N2 + 16 ATP + 16 H2O => 6 H+ + 2 NH3 + 8 Oxidizedferredoxin + 16 ADP + 16 Phosphate + H2  (cytosol_0)
   Genes: unknown gene
Subsystem: Nitrogen metabolism

1. S 3 methyl 2 oxopentanoate NAD plus 2 oxidoreductase CoA methylbutanoylating, EC 1.2.1.-, 1.2.1.25
   3MOP + NAD + CoA => NADH + 2-Methylbutyryl-CoA + CO2  (cytosol_0)
   Genes: unknown gene
Subsystem: L-isoleucine degradation I

1. 4 methyl 2 oxopentanoate NAD plus oxidoreductase CoA mehtylpropanoylating, EC 1.2.1.25
   4MOP + CoA + NAD => Isovaleryl-CoA + CO2 + NADH  (cytosol_0)
   Genes: unknown gene
Subsystem: L-leucine degradation I

1. acyl CoA sn glycerol 3 phosphate 1 O acyltransferase, EC 2.3.1.15
   Glycerol-3-phosphate + strcoa => 1-octadecanoyl-sn-glycerol 3-phosphate + CoA  (cytosol_0)
   Genes: unknown gene
Subsystem: superpathway of phospholipid biosynthesis I (bacteria)

1. heptosyltransferase I (LPS core synthesis), EC 2.4.-.-
   3 H+ + kdo2-lipid a + ADP-L-glycero-D-manno-heptose => ADP + heptosyl-kdo2-lipidA  (cytosol_0)
   Genes: unknown gene
2. heptosyltransferase II (LPS core synthesis), EC 2.-.-.-
   heptosyl-kdo2-lipidA + ADP-L-glycero-D-manno-heptose => heptosyl-heptosyl-kdo2-lipidA + ADP  (cytosol_0)
   Genes: unknown gene
Subsystem: Lipid A-core biosynthesis (E. coli K-12)

1. ketol-acid reductoisomerase (2-Acetolactate), EC 1.1.1.86
   2-Aceto-2-hydroxybutanoate + H+ + NADPH => 2,3-Dihydroxy-3-methylvalerate + NADP  (cytosol_0)
   Genes: unknown gene
Subsystem: superpathway of branched chain amino acid biosynthesis

1. L Aspartate 4 semialdehyde hydro lyase adding pyruvate and cyclizing, EC 4.2.1.52
   L-Aspartate4-semialdehyde + Pyruvate => Dihydrodipicolinate + 2 H2O + H+  (cytosol_0)
   Genes: unknown gene
Subsystem: L-lysine biosynthesis I

1. FMNH2:NAD+ oxidoreductase, EC 1.5.1.-, 1.5.1.29, 1.5.1.39
   NADH + FMN + H+ => NAD + FMNH2  (cytosol_0)
Subsystem: Butirosin and neomycin biosynthesis

1. L-2-amino-3-oxobutanoate decarboxylation (spontaneous)
   L-2-Amino-acetoacetate + H+ => CO2 + Aminoacetone  (cytosol_0)
Subsystem: aminopropanol phosphate biosynthesis II

1. UDP-N-acetyl-D-mannosamine:N-acetyl-beta-D-glucosaminyldiphosphoundecaprenol beta-1,4-N-acetylmannosaminyltransferase, EC 2.4.1.187
   UDP-N-acetyl-D-mannosamine + Undecaprenyl diphospho N-acetyl-glucosamine <=> UDP + N-Acetyl-beta-D-mannosaminyl-1,4-N-acetyl-D- glucosaminyldiphosphoundecaprenol  (cytosol_0)
Subsystem: poly(ribitol phosphate) wall teichoic acid biosynthesis I (B. subtilis)